Ruminococcus gnavus ATCC 29149 (medlocklab/iterative_pfba): Drug metabolism - other enzymes
Organism: Mediterraneibacter gnavus ATCC 29149
3 reactions and 5 genes.
The model file names no subsystems; reactions are grouped by the subsystem or pathway that their identifiers have in BiGG, VMH, KEGG or MetaCyc, so a group may be only a fragment of its pathway.

1. ATP:5-fluorouridine 5'-phosphotransferase (rxn11760_c), EC 2.7.1.48
   ATP + 5-Fluorouridine ⇌ ADP + 5-Fluorouridine monophosphate  (cytosol)
   Genes: 411470__SBML_DOT)SBML_DOT__peg_._3160

2. 5-fluorouridine monophosphate:diphosphate phospho-alpha-D-ribosyl-transferase (rxn11759_c), EC 2.4.2.10
   PRPP + 5-FU ⇌ PPi + 5-Fluorouridine monophosphate  (cytosol)
   Genes: 411470__SBML_DOT)SBML_DOT__peg_._1050

3. 5'-deoxy-5-fluorocytidine aminohydrolase (rxn11749_c), EC 3.5.4.5
   H2O + H+ + 5'-Deoxy-5-fluorocytidine ⇌ NH3 + Doxifluridine  (cytosol)
   Genes: 411470__SBML_DOT)SBML_DOT__peg_._327 or 411470__SBML_DOT)SBML_DOT__peg_._583

Genes: 411470__SBML_DOT, SBML_DOT__peg_._3160, SBML_DOT__peg_._1050, SBML_DOT__peg_._327, SBML_DOT__peg_._583